# Cardiolipin Biosynthesis CL(20:2(11Z,14Z)/18:0/18:1(9Z)/20:2(11Z,14Z)) (SMP0318425)

Organism: Mus musculus
Category: Metabolite Pathway / Metabolic

## Summary
Cardiolipin (CL) is an important component of the inner mitochondrial membrane where it constitutes about 20% of the total lipid composition. It is essential for the optimal function of numerous enzymes that are involved in mitochondrial energy metabolism (Wikipedia). Cardiolipin biosynthesis occurs mainly in the mitochondria, but there also exists an alternative synthesis route for CDP-diacylglycerol that takes place in the endoplasmic reticulum. This second route may supplement this pathway. All membrane-localized enzymes are coloured dark green in the image. First, dihydroxyacetone phosphate (or glycerone phosphate) from glycolysis is used by the cytosolic enzyme glycerol-3-phosphate dehydrogenase [NAD(+)] to synthesize sn-glycerol 3-phosphate. Second, the mitochondrial outer membrane enzyme glycerol-3-phosphate acyltransferase esterifies an acyl-group to the sn-1 position of sn-glycerol 3-phosphate to form 1-acyl-sn-glycerol 3-phosphate (lysophosphatidic acid or LPA). Third, the enzyme 1-acyl-sn-glycerol-3-phosphate acyltransferase converts LPA into phosphatidic acid (PA or 1,2-diacyl-sn-glycerol 3-phosphate) by esterifying an acyl-group to the sn-2 position of the glycerol backbone. PA is then transferred to the inner mitochondrial membrane to continue cardiolipin synthesis. Fourth, magnesium-dependent phosphatidate cytidylyltransferase catalyzes the conversion of PA into CDP-diacylglycerol. Fifth, CDP-diacylglycerol--glycerol-3-phosphate 3-phosphatidyltransferase synthesizes phosphatidylglycerophosphate (PGP). Sixth, phosphatidylglycerophosphatase and protein-tyrosine phosphatase dephosphorylates PGP to form phosphatidylglycerol (PG). Last, cardiolipin synthase catalyzes the synthesis of cardiolipin by transferring a phosphatidyl group from a second CDP-diacylglycerol to PG. It requires a divalent metal cation cofactor.

## Reactions among these elements
1. Dihydroxyacetone phosphate + NADH => Glycerol 3-phosphate + NAD; catalysed by Glycerol-3-phosphate dehydrogenase [NAD(+)], cytoplasmic (Gpd1)
2. Eicosadienoyl-CoA + Glycerol 3-phosphate => Coenzyme A + LysoPA(20:2(11Z,14Z)/0:0); catalysed by Glycerol-3-phosphate acyltransferase (Gpam)

## Proteins
Glycerol-3-phosphate dehydrogenase [NAD(+)], cytoplasmic (Gpd1, P13707); Glycerol-3-phosphate dehydrogenase [NAD(+)], cytoplasmic (Gpd1, Q5DTS5); 1-Acyl-sn-glycerol-3-phosphate acyltransferase epsilon (Agpat5, Q9D1E8); 1-acyl-sn-glycerol-3-phosphate acyltransferase epsilon (Agpat5, Q8CGN6); Phosphatidate cytidylyltransferase 2 (Cds2, Q99L43); Phosphatidate cytidylyltransferase 2 (Cds2, Q6NSU1); CDP-diacylglycerol--glycerol-3-phosphate 3-phosphatidyltransferase, mitochondrial (Pgs1, Q8BHF7); CDP-diacylglycerol--glycerol-3-phosphate 3-phosphatidyltransferase, mitochondrial (Pgs1, Q8R4R7); Phosphatidylglycerophosphatase and protein-tyrosine phosphatase 1 (Ptpmt1, Q66GT5); Phosphatidylglycerophosphatase and protein-tyrosine phosphatase 1 (Ptpmt1, Q9D622); Glycerol-3-phosphate acyltransferase; Cardiolipin synthase

## Genes in the diagram
Gpam, Crls1

## Metabolites
Coenzyme A; Cytidine monophosphate; Cytidine triphosphate; Dihydroxyacetone phosphate; Eicosadienoyl-CoA; Glycerol 3-phosphate; Hydrogen Ion; LysoPA(20:2(11Z,14Z)/0:0); NAD; NADH; PA(20:2(11Z,14Z)/18:0); PG(16:0/16:0); Phosphate; Pyrophosphate; Stearoyl-CoA; Water

## References
PMID 3027100, PMID 3755721, PMID 3015943, PMID 1721057, PMID 16682971, PMID 16141072